Fatty acid biosynthesis in an organism that the file does not name
Subsystem of Bacteroides_vulgatus (ChildrenGutMicrobialGEMs), a genome-scale metabolic model of an organism that the file does not name. It holds 32 reactions.

1. (3R)-3-Hydroxybutanoyl-[acyl-carrier-protein] hydro-lyase, EC 2.3.1.85
   D-3-Hydroxyhexanoyl-[acp] ⇌ H2O + (2E)-Hexenoyl-[acp]  (cytosol)

2. Hexanoyl-[acyl-carrier protein]:malonyl-CoA, EC 1.3.1.9
   H+ + (2E)-Hexenoyl-[acp] + NADH → NAD + Hexanoyl-ACP  (cytosol)

3. hexanoyl-[acyl-carrier protein]:malonyl-[acyl-carrier-protein], EC 2.3.1.179
   H+ + Malonyl-acyl-carrierprotein- + Hexanoyl-ACP → CO2 + ACP + 3-oxooctanoyl-acp  (cytosol)

4. (3R)-3-Hydroxyoctanoyl-[acyl-carrier-protein]:NADP+ oxidoreductase, EC 1.1.1.100
   NADP + (R)-3-Hydroxyoctanoyl-[acyl-carrier protein] ⇌ H+ + NADPH + 3-oxooctanoyl-acp  (cytosol)

5. dodecanoyl-[acyl-carrier-protein]:malonyl-[acyl-carrier-protein], EC 2.3.1.179
   H+ + Malonyl-acyl-carrierprotein- + Dodecanoyl-ACP ⇌ CO2 + ACP + 3-oxotetradecanoyl-acp  (cytosol)

6. (3R)-3-Hydroxytetradecanoyl-[acyl-carrier-protein]:NADP+, EC 1.1.1.100
   HMA + NADP ⇌ H+ + NADPH + 3-oxotetradecanoyl-acp  (cytosol)

7. malonyl-ACP:[acyl-carrier-protein] transferase, EC 2.3.1.0
   ACP + Malonyl-CoA ⇌ CoA + Malonyl-acyl-carrierprotein-  (cytosol)

8. butyryl-[acyl-carrier protein]:malonyl-[acyl-carrier-protein], EC 2.3.1.179
   H+ + Malonyl-acyl-carrierprotein- + Butyryl-ACP → CO2 + ACP + 3-Oxohexanoyl-[acp]  (cytosol)

9. (3R)-3-Hydroxyhexanoyl-[acyl-carrier-protein]:NADP+ oxidoreductase, EC 1.1.1.100
   NADP + D-3-Hydroxyhexanoyl-[acp] ⇌ H+ + NADPH + 3-Oxohexanoyl-[acp]  (cytosol)

10. acetyl-CoA:[acyl-carrier-protein] S-acetyltransferase, EC 2.3.1.179
   ACP + Acetyl-CoA ⇌ CoA + Acetyl-ACP  (cytosol)

11. Acyl-[acyl-carrier-protein]:malonyl-[acyl-carrier-protein], EC 2.3.1.179
   H+ + Malonyl-acyl-carrierprotein- + Acetyl-ACP → CO2 + ACP + Acetoacetyl-ACP  (cytosol)

12. (3R)-3-Hydroxybutanoyl-[acyl-carrier protein]:NADP+ oxidoreductase, EC 1.1.1.100
   NADP + (R)-3-Hydroxybutanoyl-[acyl-carrier protein] ⇌ H+ + NADPH + Acetoacetyl-ACP  (cytosol)

13. Decanoyl-[acyl-carrier protein]:malonyl-[acyl-carrier-protein], EC 2.3.1.179
   H+ + Malonyl-acyl-carrierprotein- + Decanoyl-ACP → CO2 + ACP + 3-oxododecanoyl-acp  (cytosol)

14. (3R)-3-Hydroxydodecanoyl-[acyl-carrier-protein]:NADP+ oxidoreductase, EC 1.1.1.100
   NADP + D-3-Hydroxydodecanoyl-[acp] ⇌ H+ + NADPH + 3-oxododecanoyl-acp  (cytosol)

15. Tetradecanoyl-[acyl-carrier protein]:malonyl-[acyl-carrier-protein], EC 2.3.1.179
   H+ + Malonyl-acyl-carrierprotein- + Myristoyl-ACP → CO2 + ACP + 3-oxohexadecanoyl-acp  (cytosol)

16. (3R)-3-Hydroxypalmitoyl-[acyl-carrier-protein]:NADP+ oxidoreductase, EC 1.1.1.100
   NADP + R-3-hydroxypalmitoyl-acyl-carrierprotein- ⇌ H+ + NADPH + 3-oxohexadecanoyl-acp  (cytosol)

17. Octanoyl-[acyl-carrier protein]:malonyl-[acyl-carrier-protein], EC 2.3.1.179
   H+ + Malonyl-acyl-carrierprotein- + Octanoyl-ACP → CO2 + ACP + 3-oxodecanoyl-acp  (cytosol)

18. (3R)-3-Hydroxydecanoyl-[acyl-carrier-protein]:NADP+ oxidoreductase, EC 1.1.1.100
   NADP + (R)-3-Hydroxydecanoyl-[acyl-carrier protein] ⇌ H+ + NADPH + 3-oxodecanoyl-acp  (cytosol)

19. (3R)-3-Hydroxypalmitoyl-[acyl-carrier-protein] hydro-lyase, EC 2.3.1.85
   HMA ⇌ H2O + (2E)-Tetradecenoyl-[acp]  (cytosol)

20. Tetradecanoyl-[acyl-carrier protein]:malonyl-CoA, EC 1.3.1.9
   NAD + Myristoyl-ACP ⇌ H+ + NADH + (2E)-Tetradecenoyl-[acp]  (cytosol)

21. (3R)-3-Hydroxybutanoyl-[acyl-carrier-protein] hydro-lyase, EC 2.3.1.85
   (R)-3-Hydroxyoctanoyl-[acyl-carrier protein] ⇌ H2O + (2E)-Octenoyl-[acp]  (cytosol)

22. Octanoyl-[acyl-carrier protein]:malonyl-CoA, EC 1.3.1.9
   H+ + NADH + (2E)-Octenoyl-[acp] → NAD + Octanoyl-ACP  (cytosol)

23. (3R)-3-Hydroxybutanoyl-[acyl-carrier-protein] hydro-lyase, EC 4.2.1.58
   (R)-3-Hydroxybutanoyl-[acyl-carrier protein] ⇌ H2O + But-2-enoyl-[acyl-carrier protein]  (cytosol)

24. Butyryl-[acyl-carrier protein]:malonyl-CoA, EC 1.3.1.9
   H+ + NADH + But-2-enoyl-[acyl-carrier protein] → NAD + Butyryl-ACP  (cytosol)

25. (3R)-3-Hydroxybutanoyl-[acyl-carrier-protein] hydro-lyase, EC 2.3.1.85
   (R)-3-Hydroxydecanoyl-[acyl-carrier protein] ⇌ H2O + (2E)-Decenoyl-[acp]  (cytosol)

26. Decanoyl-[acyl-carrier protein]:malonyl-CoA, EC 1.3.1.9
   H+ + NADH + (2E)-Decenoyl-[acp] → NAD + Decanoyl-ACP  (cytosol)

27. Acetyl-CoA:carbon-dioxide ligase (ADP-forming), EC 6.4.1.2
   ATP + Acetyl-CoA + H2CO3 ⇌ H+ + ADP + Phosphate + Malonyl-CoA  (cytosol)

28. Palmitate:CoA ligase (AMP-forming), EC 6.2.1.3
   H+ + ATP + CoA + Palmitate → PPi + AMP + Palmitoyl-CoA  (cytosol)

29. (3R)-3-Hydroxypalmitoyl-[acyl-carrier-protein] hydro-lyase, EC 2.3.1.85
   R-3-hydroxypalmitoyl-acyl-carrierprotein- ⇌ H2O + (2E)-Hexadecenoyl-[acp]  (cytosol)

30. Hexadecanoyl-[acyl-carrier protein]:malonyl-CoA, EC 1.3.1.9
   H+ + NADH + (2E)-Hexadecenoyl-[acp] → NAD + hexadecanoyl-acp  (cytosol)

31. (3R)-3-Hydroxybutanoyl-[acyl-carrier-protein] hydro-lyase, EC 2.3.1.85
   D-3-Hydroxydodecanoyl-[acp] ⇌ H2O + (2E)-Dodecenoyl-[acp]  (cytosol)

32. Dodecanoyl-[acyl-carrier protein]:malonyl-CoA, EC 1.3.1.9
   H+ + NADH + (2E)-Dodecenoyl-[acp] → NAD + Dodecanoyl-ACP  (cytosol)